One subsystem of ZS_bin_12_pep (JianfengLiu1/Biohydrogen_GEMs_iMeta), a genome-scale metabolic model of an organism or community that the file does not name: 4 reactions and 3 genes.
The model file names no subsystems; reactions are grouped by the subsystem or pathway that their identifiers have in BiGG, VMH, KEGG or MetaCyc, so a group may be only a fragment of its pathway.

- 4-aminobenzoate-glutamate + H2O + H+ <-> 4-Aminobenzoate + D-Glutamate in the cytosol. DACL, encoded by ZS_bin_12_GM001467.
- 2 Amino 4 hydroxy 6 hydroxymethyl 7 8 dihydropteridine + 4-Aminobenzoate -> Dihydropteroate + H2O in the cytosol. Dihydropteroate synthase, encoded by ZS_bin_12_GM000782. MetaNetX MNXR142732.
- Dihydroneopterin -> 2 Amino 4 hydroxy 6 hydroxymethyl 7 8 dihydropteridine + Glycolaldehyde in the cytosol. Dihydroneopterin aldolase, encoded by ZS_bin_12_GM001185. MetaNetX MNXR138235.
- Chorismate + Ammonium -> 4-amino-4-deoxychorismate + H2O in the cytosol. PABB (EC 2.6.1.85), no gene assigned.

Subsystem: Folate biosynthesis